iTgo2020_krishnan (maureencarey/paradigm): tRNA  transfer
Organism: Toxoplasma gondii ME49
20 reactions.

reaction | equation | compartment | EC | gene rule | PMID
tRNA transfer c_to_a | tRNA(Tyr) [cytosol] => tRNA(Tyr) [apicoplast] | several | - | - | -
tRNA transfer c_to_a | tRNA(Ala) [cytosol] => tRNA(Ala) [apicoplast] | several | - | - | -
tRNA transfer c_to_a | tRNA(Arg) [cytosol] => tRNA(Arg) [apicoplast] | several | - | - | -
tRNA transfer c_to_a | tRNA(Asn) [cytosol] => tRNA(Asn) [apicoplast] | several | - | - | -
tRNA transfer c_to_a | tRNA(Asp) [cytosol] => tRNA(Asp) [apicoplast] | several | - | - | -
tRNA transfer c_to_a | tRNA(Cys) [cytosol] => tRNA(Cys) [apicoplast] | several | - | - | -
tRNA transfer c_to_a | tRNA(Gln) [cytosol] => tRNA(Gln) [apicoplast] | several | - | - | -
tRNA transfer c_to_a | tRNA(Glu) [cytosol] => tRNA(Glu) [apicoplast] | several | - | - | -
tRNA transfer c_to_a | tRNA(Gly) [cytosol] => tRNA(Gly) [apicoplast] | several | - | - | -
tRNA transfer c_to_a | tRNA(His) [cytosol] => tRNA(His) [apicoplast] | several | - | - | -
tRNA transfer c_to_a | tRNA(Ile) [cytosol] => tRNA(Ile) [apicoplast] | several | - | - | -
tRNA transfer c_to_a | tRNA(Leu) [cytosol] => tRNA(Leu) [apicoplast] | several | - | - | -
tRNA transfer c_to_a | tRNA(Lys) [cytosol] => tRNA(Lys) [apicoplast] | several | - | - | -
tRNA transfer c_to_a | tRNA(Met) [cytosol] => tRNA(Met) [apicoplast] | several | - | - | -
tRNA transfer c_to_a | tRNA(Phe) [cytosol] => tRNA(Phe) [apicoplast] | several | - | - | -
tRNA transfer c_to_a | tRNA(Pro) [cytosol] => tRNA(Pro) [apicoplast] | several | - | - | -
tRNA transfer c_to_a | tRNA(Ser) [cytosol] => tRNA(Ser) [apicoplast] | several | - | - | -
tRNA transfer c_to_a | tRNA(Thr) [cytosol] => tRNA(Thr) [apicoplast] | several | - | - | -
tRNA transfer c_to_a | tRNA(Trp) [cytosol] => tRNA(Trp) [apicoplast] | several | - | - | -
tRNA transfer c_to_a | tRNA(Val) [cytosol] => tRNA(Val) [apicoplast] | several | - | - | -